Lipids in an organism or community that the file does not name
Subsystem of SRR9220047.asm1 (Gibbons-Lab/2021_microbiome_course_data), a genome-scale metabolic model of an organism or community that the file does not name. It holds 3 reactions and 7 genes.
The model file names no subsystems; reactions are grouped by the subsystem or pathway that their identifiers have in BiGG, VMH, KEGG or MetaCyc, so a group may be only a fragment of its pathway.

reaction | equation | compartment | EC | gene rule | PMID
Enoyl CoA hydratase  bacterial | 2-Methylprop-2-enoyl-CoA + H2O + H+ ⇌ S 3 Hydroxyisobutyryl CoA C25H38N7O18P3S | cytosol | 4.2.1.17 | - | -
3 hydroxyacyl CoA dehydrogenase | 3-Hydroxy-2-methylpropanoate + NAD+ → H+ + S Methylmalonate semialdehyde + NADH | cytosol | - | - | -
B-ketoacyl synthetase (n-C14:0) | Acetyl-CoA + 17 H+ + 6 Malonyl CoA + 12 NADPH → 6 CO2 + 7 CoA + 5 H2O + 12 NADP+ + Tetradecanoate (n-C14:0) | cytosol | 2.3.1.41 | (k141_35_7 and k141_68_41 and k141_68_42 and k141_68_43 and k141_68_45) or (k141_4_10 and k141_68_39 and k141_68_41 and k141_68_42 and k141_68_43 and k141_68_45) | -